A KEGG organism pathway
Organism: Rickettsia conorii subsp. heilongjiangensis (Prokaryotes > Bacteria > Alphaproteobacteria > Rickettsia)
Derived from the reference map by orthology, which does not show that the pathway is active here.
Only part of this genome's gene assignments is listed here.

## Reactions
  cis-beta-D-Glucosyl-2-hydroxycinnamate => cis-2-Hydroxycinnamate. cis-beta-D-Glucosyl-2-hydroxycinnamate + H2O <=> cis-2-Hydroxycinnamate + D-Glucose (R04998, EC 3.2.1.21). Catalysed by beta-glucosidase: Rh054_06015.

This pathway is Biosynthesis of various plant secondary metabolites - Rickettsia conorii subsp. heilongjiangensis.
KEGG pathway rhe00999
Class: Metabolism > Biosynthesis of other secondary metabolites
